One subsystem of Path2Models BMID000000141773, a genome-scale metabolic model of Leifsonia xyli subsp. xyli (strain CTCB07): 4 reactions and 5 genes.
The model assigns no subsystems; reactions are grouped by the KEGG pathway of their KEGG reaction, so a group may be only a fragment of its pathway. Arrows are two-way because the pipeline did not curate directions.

1. dTDP-6-deoxy-L-talose:NADP+ 4-oxidoreductase, EC 1.1.1.133, 1.1.1.134
   H(+) + dTDP-4-dehydro-6-deoxy-L-mannose(2-) + NADPH ⇌ NADP(+) + dTDP-6-deoxy-beta-L-mannose  (intracellular)
   Genes: Lxx04900 or Lxx05090

2. dTDP-4-dehydro-6-deoxy-D-glucose 3,5-epimerase, EC 5.1.3.13
   dTDP-4-dehydro-6-deoxy-L-mannose(2-) ⇌ dTDP-4-dehydro-6-deoxy-alpha-D-glucose  (intracellular)
   Genes: Lxx04920

3. dTDPglucose 4,6-hydro-lyase, EC 4.2.1.46
   H2O + dTDP-4-dehydro-6-deoxy-alpha-D-glucose ⇌ dTDP-alpha-D-glucose  (intracellular)
   Genes: Lxx04910

4. dTTP:alpha-D-glucose-1-phosphate thymidylyltransferase, EC 2.7.7.24, 2.7.7.33
   H(+) + diphosphate(3-) + dTDP-alpha-D-glucose ⇌ H(+) + dTTP(3-) + alpha-D-glucose 1-phosphate(2-)  (intracellular)
   Genes: Lxx04930

Genes: Lxx04900, Lxx05090, Lxx04920, Lxx04910, Lxx04930

Subsystem: Polyketide sugar unit biosynthesis